# Microbial metabolism in diverse environments - Acidithiobacillus thiooxidans
KEGG pathway atx01120
Organism: Acidithiobacillus thiooxidans (Prokaryotes > Bacteria > other Pseudomonadota > Acidithiobacillus)
The steps and any description are KEGG's general ones. This genome's genes are matched to them by orthology.
Class: Pathway map

## Reductive pentose phosphate cycle (Calvin cycle) (module M00165, complete in this genome)
(1) CO2 + D-Ribulose 1,5-bisphosphate <=> 3-Phospho-D-glycerate. D-Ribulose 1,5-bisphosphate + CO2 + H2O <=> 2 3-Phospho-D-glycerate (R00024, EC 4.1.1.39). Catalysed by ribulose-bisphosphate carboxylase large chain: cbbL1 (GCD22_02801), cbbM (GCD22_03334).
(2) 3-Phospho-D-glycerate <=> 3-Phospho-D-glyceroyl phosphate. ATP + 3-Phospho-D-glycerate <=> ADP + 3-Phospho-D-glyceroyl phosphate (R01512, EC 2.7.2.3). Catalysed by phosphoglycerate kinase: pgk (GCD22_03672).
(3) 3-Phospho-D-glyceroyl phosphate <=> D-Glyceraldehyde 3-phosphate. D-Glyceraldehyde 3-phosphate + Orthophosphate + NAD+ <=> 3-Phospho-D-glyceroyl phosphate + NADH + H+ (R01061, EC 1.2.1.12). Catalysed by glyceraldehyde 3-phosphate dehydrogenase (phosphorylating): gapA (GCD22_03671).
(4) D-Glyceraldehyde 3-phosphate <=> Glycerone phosphate (R01015, EC 5.3.1.1). Catalysed by triosephosphate isomerase (TIM): tpiA (GCD22_00566).
(5) D-Glyceraldehyde 3-phosphate + Glycerone phosphate <=> D-Fructose 1,6-bisphosphate. D-Fructose 1,6-bisphosphate <=> Glycerone phosphate + D-Glyceraldehyde 3-phosphate (R01068, EC 4.1.2.13). Catalysed by fructose-bisphosphate aldolase, class II: fba (GCD22_03674).
(6) D-Fructose 1,6-bisphosphate <=> D-Fructose 6-phosphate. D-Fructose 1,6-bisphosphate + H2O <=> D-Fructose 6-phosphate + Orthophosphate (R00762, EC 3.1.3.11). Catalysed by fructose-1,6-bisphosphatase II: glpX (GCD22_03669); fructose-1,6-bisphosphatase I: fbp (GCD22_00261).
(7) D-Fructose 6-phosphate + D-Glyceraldehyde 3-phosphate <=> D-Erythrose 4-phosphate + D-Xylulose 5-phosphate (R01067, EC 2.2.1.1). Catalysed by transketolase: tktA (GCD22_03670).
(8) D-Erythrose 4-phosphate + Glycerone phosphate <=> Sedoheptulose 1,7-bisphosphate. Sedoheptulose 1,7-bisphosphate <=> Glycerone phosphate + D-Erythrose 4-phosphate (R01829, EC 4.1.2.13). Catalysed by fructose-bisphosphate aldolase, class II: fba.
(9) From the product of step 7: D-Erythrose 4-phosphate + D-Fructose 6-phosphate <=> Sedoheptulose 7-phosphate + D-Glyceraldehyde 3-phosphate. Sedoheptulose 7-phosphate + D-Glyceraldehyde 3-phosphate <=> D-Erythrose 4-phosphate + D-Fructose 6-phosphate (R08575, EC 2.2.1.2). Catalysed by transaldolase: tal (GCD22_00494).
(10) From the product of step 8: Sedoheptulose 1,7-bisphosphate <=> Sedoheptulose 7-phosphate. Reaction R01845. No gene is listed for this step.
(11) Sedoheptulose 7-phosphate + D-Glyceraldehyde 3-phosphate <=> D-Ribose 5-phosphate + D-Xylulose 5-phosphate (R01641, EC 2.2.1.1). Catalysed by transketolase: tktA.
(12) D-Ribose 5-phosphate <=> D-Ribulose 5-phosphate (R01056, EC 5.3.1.6). Catalysed by ribose 5-phosphate isomerase A: rpiA (GCD22_00797).
(13) From the product of step 11: D-Xylulose 5-phosphate <=> D-Ribulose 5-phosphate. D-Ribulose 5-phosphate <=> D-Xylulose 5-phosphate (R01529, EC 5.1.3.1). Catalysed by ribulose-phosphate 3-epimerase: rpe (GCD22_03675).
(14) D-Ribulose 5-phosphate <=> D-Ribulose 1,5-bisphosphate. ATP + D-Ribulose 5-phosphate <=> ADP + D-Ribulose 1,5-bisphosphate (R01523, EC 2.7.1.19). Catalysed by phosphoribulokinase: cbbP (GCD22_03215).

## Pentose phosphate pathway (Pentose phosphate cycle) (module M00004, partly present)
(1) beta-D-Glucose 6-phosphate <=> D-Glucono-1,5-lactone 6-phosphate. beta-D-Glucose 6-phosphate + NADP+ <=> D-Glucono-1,5-lactone 6-phosphate + NADPH + H+ (R02736, EC 1.1.1.363, 1.1.1.49). Catalysed by glucose-6-phosphate 1-dehydrogenase: zwf (GCD22_02635). Alternatively: beta-D-Glucose 6-phosphate + NAD+ <=> D-Glucono-1,5-lactone 6-phosphate + NADH + H+ (R10907, EC 1.1.1.363). Catalysed by glucose-6-phosphate 1-dehydrogenase: zwf.
(2) D-Glucono-1,5-lactone 6-phosphate <=> 6-Phospho-D-gluconate. D-Glucono-1,5-lactone 6-phosphate + H2O <=> 6-Phospho-D-gluconate (R02035, EC 3.1.1.31). Catalysed by 6-phosphogluconolactonase: pgl (GCD22_03414).
(3) 6-Phospho-D-gluconate <=> D-Ribulose 5-phosphate. Reaction R01528 or R10221. No gene is listed for this step.
(4) D-Ribulose 5-phosphate <=> D-Xylulose 5-phosphate. Reaction R01529 (rpe), as in step 13 of module M00165.
(5) From the product of step 3: D-Ribulose 5-phosphate <=> D-Ribose 5-phosphate. Reaction R01056 (rpiA), as in step 12 of module M00165.
(6) D-Ribose 5-phosphate + D-Xylulose 5-phosphate <=> Sedoheptulose 7-phosphate + D-Glyceraldehyde 3-phosphate. Reaction R01641 (tktA), as in step 11 of module M00165.
(7) Sedoheptulose 7-phosphate + D-Glyceraldehyde 3-phosphate <=> D-Erythrose 4-phosphate + D-Fructose 6-phosphate. Reaction R08575 (tal), as in step 9 of module M00165.
(8) D-Erythrose 4-phosphate + D-Xylulose 5-phosphate <=> D-Fructose 6-phosphate + D-Glyceraldehyde 3-phosphate. Reaction R01067 (tktA), as in step 7 of module M00165.
(9) D-Fructose 6-phosphate <=> alpha-D-Glucose 6-phosphate. alpha-D-Glucose 6-phosphate <=> D-Fructose 6-phosphate (R13199, EC 5.3.1.9). Catalysed by glucose-6-phosphate isomerase: pgi (GCD22_01594), pgi (GCD22_03521).
(10) alpha-D-Glucose 6-phosphate <=> beta-D-Glucose 6-phosphate (R02739, EC 5.1.3.15, 5.3.1.9). Catalysed by glucose-6-phosphate 1-epimerase: yeaD (GCD22_02629); glucose-6-phosphate isomerase: pgi.

## C4-dicarboxylic acid cycle, NADP - malic enzyme type (module M00172, partly present)
(1) Phosphoenolpyruvate <=> Oxaloacetate. Orthophosphate + Oxaloacetate <=> H2O + Phosphoenolpyruvate + CO2 (R00345, EC 4.1.1.31). Catalysed by phosphoenolpyruvate carboxylase: ppc (GCD22_00991).
(2) Oxaloacetate <=> (S)-Malate. Reaction R00343. No gene is listed for this step.
(3) (S)-Malate <=> Pyruvate + CO2. (S)-Malate + NADP+ <=> Pyruvate + CO2 + NADPH + H+ (R00216, EC 1.1.1.40). Catalysed by malate dehydrogenase (oxaloacetate-decarboxylating)(NADP+): maeB (GCD22_02165).
(4) Pyruvate <=> Phosphoenolpyruvate. Reaction R00206. No gene is listed for this step.

## Dissimilatory nitrate reduction, nitrate => ammonia (module M00530, partly present)
(1) Nitrate <=> Nitrite. Nitrite + Acceptor + H2O <=> Nitrate + Reduced acceptor (R00798, EC 1.7.99.-). Catalysed by nitrate reductase / nitrite oxidoreductase, alpha subunit: narG (GCD22_01553), narG (GCD22_02674); nitrate reductase / nitrite oxidoreductase, beta subunit: narY (GCD22_01554), narY (GCD22_02675); nitrate reductase gamma subunit: narI (GCD22_01556), narI (GCD22_02676). Alternatively: Nitrate + Hydroquinone <=> Nitrite + Quinone + H2O (R09497, EC 1.7.5.1). Catalysed by nitrate reductase / nitrite oxidoreductase, alpha subunit: narG; nitrate reductase / nitrite oxidoreductase, beta subunit: narY; nitrate reductase gamma subunit: narI.
(2) Nitrite <=> Ammonia. Reaction R00787 or R05712. No gene is listed for this step.

## Further reactions
- Acetyl-CoA <=> Malonyl-CoA. ATP + Acetyl-CoA + HCO3- <=> ADP + Orthophosphate + Malonyl-CoA (R00742, EC 6.4.1.2). Catalysed by acetyl-CoA carboxylase, biotin carboxylase subunit: accC (GCD22_00287); acetyl-CoA carboxylase carboxyl transferase subunit alpha: accA (GCD22_02118); acetyl-CoA carboxylase carboxyl transferase subunit beta: accD (GCD22_02875); acetyl-CoA carboxylase biotin carboxyl carrier protein: accB (GCD22_00288).
- Fumarate <=> (S)-Malate. (S)-Malate <=> Fumarate + H2O (R01082, EC 4.2.1.2). Catalysed by fumarate hydratase, class II: fumC (GCD22_03309).
- Pyruvate <=> Phosphoenolpyruvate. ATP + Pyruvate + H2O <=> AMP + Phosphoenolpyruvate + Orthophosphate (R00199, EC 2.7.9.2). Catalysed by pyruvate, water dikinase: ppsA (GCD22_01311), ppsA (GCD22_02019).
- Succinate <=> Succinyl-CoA. ATP + Succinate + CoA <=> ADP + Orthophosphate + Succinyl-CoA (R00405, EC 6.2.1.5). Catalysed by succinyl-CoA synthetase alpha subunit: sucD (GCD22_00519); succinyl-CoA synthetase beta subunit: sucC (GCD22_00517).
- 2-Oxoglutarate <=> Isocitrate. Isocitrate + NADP+ <=> 2-Oxoglutarate + CO2 + NADPH + H+ (R00267, EC 1.1.1.42). Catalysed by isocitrate dehydrogenase: icd (GCD22_00516).
- Isocitrate <=> cis-Aconitate. Isocitrate <=> cis-Aconitate + H2O (R01900, EC 4.2.1.3). Catalysed by aconitate hydratase: aco2 (GCD22_00515).
- cis-Aconitate <=> Citrate. Citrate <=> cis-Aconitate + H2O (R01325, EC 4.2.1.3). Catalysed by aconitate hydratase: aco2.
- Oxaloacetate + Acetyl-CoA <=> Citrate. Citrate + CoA <=> Acetyl-CoA + H2O + Oxaloacetate (R00351, EC 2.3.3.1, 2.3.3.5). Catalysed by citrate synthase: gltA (GCD22_00169).
- Isocitrate <=> Oxalosuccinate. Isocitrate + NADP+ <=> Oxalosuccinate + NADPH + H+ (R01899, EC 1.1.1.42). Catalysed by isocitrate dehydrogenase: icd.
- Oxalosuccinate <=> 2-Oxoglutarate. Oxalosuccinate <=> 2-Oxoglutarate + CO2 (R00268, EC 1.1.1.42). Catalysed by isocitrate dehydrogenase: icd.
- 2-Oxoglutarate <=> L-Glutamate. L-Glutamate + NADP+ + H2O <=> 2-Oxoglutarate + Ammonia + NADPH + H+ (R00248, EC 1.4.1.13). Catalysed by glutamate synthase (NADPH) large chain: gltB (GCD22_02974); glutamate synthase (NADPH) small chain: gltD (GCD22_02975).
- D-Lysine <=> 6-Amino-2-oxohexanoate (R13034). Catalysed by D-lysine oxidase: dadA (GCD22_02200).
- Glycine <=> L-Serine. 5,10-Methylenetetrahydrofolate + Glycine + H2O <=> Tetrahydrofolate + L-Serine (R00945, EC 2.1.2.1). Catalysed by glycine hydroxymethyltransferase: glyA (GCD22_00382).
- 2-Phospho-D-glycerate <=> Phosphoenolpyruvate. 2-Phospho-D-glycerate <=> Phosphoenolpyruvate + H2O (R00658, EC 4.2.1.11). Catalysed by enolase 1/2/3: eno2 (GCD22_02082), eno (GCD22_02943).
- Coenzyme M 7-mercaptoheptanoylthreonine-phosphate heterodisulfide <=> Coenzyme B + Coenzyme M. Coenzyme B + Coenzyme M + 2 Oxidized ferredoxin <=> Coenzyme M 7-mercaptoheptanoylthreonine-phosphate heterodisulfide + 2 Reduced ferredoxin + 2 H+ (R11931, EC 1.8.7.3). Catalysed by heterodisulfide reductase subunit A2: hdrA (GCD22_03148), hdrA (GCD22_03279); heterodisulfide reductase subunit B2: hdrB1 (GCD22_01577), hdrB1 (GCD22_02661), hdrB (GCD22_03145), hdrB1 (GCD22_03149), hdrB1 (GCD22_03192); heterodisulfide reductase subunit C2: hdlC (GCD22_03146), GCD22_03150.
- Coenzyme M 7-mercaptoheptanoylthreonine-phosphate heterodisulfide <=> Coenzyme B + Coenzyme M. Coenzyme B + Coenzyme M + 2 Coenzyme F420 + 2 Reduced ferredoxin + 2 H+ <=> Coenzyme M 7-mercaptoheptanoylthreonine-phosphate heterodisulfide + 2 Reduced coenzyme F420 + 2 Oxidized ferredoxin (R11928, EC 1.8.98.4). Catalysed by heterodisulfide reductase subunit A2: hdrA; heterodisulfide reductase subunit B2: hdrB1, hdrB; heterodisulfide reductase subunit C2: hdlC, GCD22_03150.
- Coenzyme M 7-mercaptoheptanoylthreonine-phosphate heterodisulfide <=> Coenzyme B + Coenzyme M. Coenzyme B + Coenzyme M + 2 Reduced ferredoxin + 2 H+ <=> Coenzyme M 7-mercaptoheptanoylthreonine-phosphate heterodisulfide + 2 Oxidized ferredoxin + 2 Hydrogen (R11943, EC 1.8.98.5). Catalysed by heterodisulfide reductase subunit A2: hdrA; heterodisulfide reductase subunit B2: hdrB1, hdrB; heterodisulfide reductase subunit C2: hdlC, GCD22_03150.
- Coenzyme M 7-mercaptoheptanoylthreonine-phosphate heterodisulfide <=> Coenzyme B + Coenzyme M. Coenzyme B + Coenzyme M + 2 Reduced ferredoxin + 2 CO2 + 2 H+ <=> Coenzyme M 7-mercaptoheptanoylthreonine-phosphate heterodisulfide + 2 Oxidized ferredoxin + 2 Formate (R11944, EC 1.8.98.6). Catalysed by heterodisulfide reductase subunit A2: hdrA; heterodisulfide reductase subunit B2: hdrB1, hdrB; heterodisulfide reductase subunit C2: hdlC, GCD22_03150.
- Acetate <=> Acetyl phosphate. ATP + Acetate <=> ADP + Acetyl phosphate (R00315, EC 2.7.2.1). Catalysed by acetate kinase: ackA (GCD22_02077).
- Acetate <=> Acetyl-CoA. ATP + Acetate + CoA <=> AMP + Diphosphate + Acetyl-CoA (R00235, EC 6.2.1.1). Catalysed by acetyl-CoA synthetase: acsA (GCD22_01400).
- 10-Formyltetrahydrofolate <=> 5,10-Methenyltetrahydrofolate. 5,10-Methenyltetrahydrofolate + H2O <=> 10-Formyltetrahydrofolate + H+ (R01655, EC 3.5.4.9). Catalysed by methylenetetrahydrofolate dehydrogenase (NADP+) / methenyltetrahydrofolate cyclohydrolase: folD (GCD22_00985).
- 5,10-Methenyltetrahydrofolate <=> 5,10-Methylenetetrahydrofolate. 5,10-Methylenetetrahydrofolate + NADP+ <=> 5,10-Methenyltetrahydrofolate + NADPH (R01220, EC 1.5.1.5). Catalysed by methylenetetrahydrofolate dehydrogenase (NADP+) / methenyltetrahydrofolate cyclohydrolase: folD.
- 5,10-Methylenetetrahydrofolate <=> 5-Methyltetrahydrofolate. 5-Methyltetrahydrofolate + NAD+ <=> 5,10-Methylenetetrahydrofolate + NADH + H+ (R07168, EC 1.5.1.54). Catalysed by methylenetetrahydrofolate reductase (NADH): metF (GCD22_03216).
- L-Aspartate <=> 4-Phospho-L-aspartate. ATP + L-Aspartate <=> ADP + 4-Phospho-L-aspartate (R00480, EC 2.7.2.4). Catalysed by aspartate kinase: lysC (GCD22_00492).
- 4-Phospho-L-aspartate <=> L-Aspartate 4-semialdehyde. L-Aspartate 4-semialdehyde + Orthophosphate + NADP+ <=> 4-Phospho-L-aspartate + NADPH + H+ (R02291, EC 1.2.1.11). Catalysed by aspartate-semialdehyde dehydrogenase: asd (GCD22_02881).
- D-Fructose 6-phosphate <=> D-Fructose 1,6-bisphosphate. ATP + D-Fructose 6-phosphate <=> ADP + D-Fructose 1,6-bisphosphate (R00756, EC 2.7.1.11). Catalysed by 6-phosphofructokinase 2: fruK (GCD22_02079).
- Sulfate <=> Adenylyl sulfate. ATP + Sulfate <=> Diphosphate + Adenylyl sulfate (R00529, EC 2.7.7.4). Catalysed by sulfate adenylyltransferase: sat_cysC (GCD22_00907).
- Thiosulfate <=> Tetrathionate. 2 Thiosulfate + Decylubiquinone <=> Tetrathionate + Decylubiquinol (R07177, EC 1.8.5.2). Catalysed by thiosulfate dehydrogenase (quinone): GCD22_02316.
- Thiosulfate <=> Sulfate. Thiosulfate + 5 H2O + 8 Ferricytochrome c <=> 2 Sulfate + 8 Ferrocytochrome c + 10 H+ (R10151). Catalysed by L-cysteine S-thiosulfotransferase: soxA (GCD22_00901), soxA (GCD22_03166); L-cysteine S-thiosulfotransferase: GCD22_00900, GCD22_03163; S-sulfosulfanyl-L-cysteine sulfohydrolase: mggB (GCD22_00897), nutA (GCD22_03168); sulfur-oxidizing protein SoxY: GCD22_00895, GCD22_03164; sulfur-oxidizing protein SoxZ: GCD22_00896, GCD22_03165.
- 2-Methylcitrate <=> (Z)-But-2-ene-1,2,3-tricarboxylate. 2-Methylcitrate <=> (Z)-But-2-ene-1,2,3-tricarboxylate + H2O (R04424, EC 4.2.1.79). Catalysed by 2-methylcitrate dehydratase: prpD (GCD22_01765).
- Glycolate <=> Glyoxylate. Glycolate + Oxygen <=> Glyoxylate + Hydrogen peroxide (R00475, EC 1.1.3.15). Catalysed by glycolate dehydrogenase FAD-linked subunit: glcD (GCD22_00024); glycolate dehydrogenase FAD-binding subunit: glcE (GCD22_00025); glycolate dehydrogenase iron-sulfur subunit: glcF (GCD22_00026).
- Glycolate <=> Glyoxylate. Glycolate + Acceptor <=> Glyoxylate + Reduced acceptor (R00476, EC 1.1.99.14). Catalysed by glycolate dehydrogenase FAD-linked subunit: glcD; glycolate dehydrogenase FAD-binding subunit: glcE; glycolate dehydrogenase iron-sulfur subunit: glcF.
- Pyruvate <=> Phosphoenolpyruvate. ATP + Pyruvate <=> ADP + Phosphoenolpyruvate (R00200, EC 2.7.1.40). Catalysed by pyruvate kinase: pki (GCD22_02081), pykA (GCD22_03673).
- Pyruvate <=> Acetyl-CoA. Pyruvate + CoA + NAD+ <=> Acetyl-CoA + CO2 + NADH + H+ (R00209, EC 1.2.1.104). Catalysed by pyruvate dehydrogenase E1 component subunit alpha: pdhA (GCD22_00164), pdhA (GCD22_02074); pyruvate dehydrogenase E1 component subunit beta: pdhB (GCD22_00165), pdhB (GCD22_02075); dihydrolipoyl dehydrogenase: pdhD (GCD22_00166), gor (GCD22_01300), acoL (GCD22_02070); pyruvate dehydrogenase E2 component (dihydrolipoyllysine-residue acetyltransferase): lta2 (GCD22_02076).
- L-Glutamate <=> L-Glutamine. 2 L-Glutamate + NADP+ <=> L-Glutamine + 2-Oxoglutarate + NADPH + H+ (R00114, EC 1.4.1.13). Catalysed by glutamate synthase (NADPH) large chain: gltB; glutamate synthase (NADPH) small chain: gltD.
- 2-Oxoglutarate <=> Succinyl-CoA. 2-Oxoglutarate + CoA + NAD+ <=> Succinyl-CoA + CO2 + NADH + H+ (R08549, EC 1.2.1.105). Catalysed by dihydrolipoyl dehydrogenase: pdhD, gor, acoL.
- L-Glutamate <=> 4-Aminobutanoate. L-Glutamate <=> 4-Aminobutanoate + CO2 (R00261, EC 4.1.1.15). Catalysed by glutamate decarboxylase: gadA (GCD22_00225).
- L-Glutamate <=> L-Glutamyl-tRNA(Glu). tRNA(Glu) + L-Glutamate + ATP <=> L-Glutamyl-tRNA(Glu) + Diphosphate + AMP (R05578, EC 6.1.1.17). Catalysed by glutamyl-tRNA synthetase: gltX1 (GCD22_00514).
- L-Glutamyl-tRNA(Glu) <=> (S)-4-Amino-5-oxopentanoate. L-Glutamyl-tRNA(Glu) + NADPH + H+ <=> (S)-4-Amino-5-oxopentanoate + tRNA(Glu) + NADP+ (R04109, EC 1.2.1.70). Catalysed by glutamyl-tRNA reductase: hemA (GCD22_03372).
- (S)-4-Amino-5-oxopentanoate <=> 5-Aminolevulinate. 5-Aminolevulinate <=> (S)-4-Amino-5-oxopentanoate (R02272, EC 5.4.3.8). Catalysed by glutamate-1-semialdehyde 2,1-aminomutase: hemL (GCD22_03805).
- 5-Aminolevulinate <=> Porphobilinogen. 2 5-Aminolevulinate <=> Porphobilinogen + 2 H2O (R00036, EC 4.2.1.24). Catalysed by porphobilinogen synthase: hemB (GCD22_03732).
- Porphobilinogen <=> Hydroxymethylbilane. 4 Porphobilinogen + H2O <=> Hydroxymethylbilane + 4 Ammonia (R00084, EC 2.5.1.61). Catalysed by hydroxymethylbilane synthase: hemC (GCD22_03734).
- D-Ribose 5-phosphate <=> 5-Phospho-alpha-D-ribose 1-diphosphate. ATP + D-Ribose 5-phosphate <=> AMP + 5-Phospho-alpha-D-ribose 1-diphosphate (R01049, EC 2.7.6.1). Catalysed by ribose-phosphate pyrophosphokinase: prs (GCD22_03377).
- L-Serine <=> O-Acetyl-L-serine. L-Serine + Acetyl-CoA <=> O-Acetyl-L-serine + CoA (R00586, EC 2.3.1.30). Catalysed by serine O-acetyltransferase: cysE (GCD22_02154).
- L-Serine <=> 5,10-Methylenetetrahydromethanopterin. L-Serine + 5,6,7,8-Tetrahydromethanopterin <=> 5,10-Methylenetetrahydromethanopterin + Glycine + H2O (R09099, EC 2.1.2.1). Catalysed by glycine hydroxymethyltransferase: glyA.
- 2-Phospho-D-glycerate <=> 3-Phospho-D-glycerate (R01518, EC 5.4.2.12). Catalysed by 2,3-bisphosphoglycerate-independent phosphoglycerate mutase: gpmI (GCD22_01310), gpmI (GCD22_03224).
- alpha-D-Glucose 6-phosphate <=> beta-D-Fructose 6-phosphate (R02740, EC 5.3.1.9). Catalysed by glucose-6-phosphate isomerase: pgi.
- S-(Hydroxymethyl)glutathione <=> S-Formylglutathione. S-(Hydroxymethyl)glutathione + NAD+ <=> S-Formylglutathione + NADH + H+ (R06983, EC 1.1.1.284). Catalysed by S-(hydroxymethyl)glutathione dehydrogenase / alcohol dehydrogenase: adhI (GCD22_03728).
- S-Formylglutathione <=> Formate. S-Formylglutathione + H2O <=> Formate + Glutathione (R00527, EC 3.1.2.12). Catalysed by S-formylglutathione hydrolase: esd (GCD22_03729).
- L-Aspartate 4-semialdehyde <=> (2S,4S)-4-Hydroxy-2,3,4,5-tetrahydrodipicolinate. L-Aspartate 4-semialdehyde + Pyruvate <=> (2S,4S)-4-Hydroxy-2,3,4,5-tetrahydrodipicolinate + H2O (R10147, EC 4.3.3.7). Catalysed by 4-hydroxy-tetrahydrodipicolinate synthase: dapA (GCD22_03074).
- Ammonia <=> L-Glutamine. ATP + L-Glutamate + Ammonia <=> ADP + Orthophosphate + L-Glutamine (R00253, EC 6.3.1.2). Catalysed by glutamine synthetase: glnA (GCD22_03274).
- Sulfite <=> Sulfate. Sulfite + Quinone + H2O <=> Sulfate + Hydroquinone (R11487, EC 1.8.5.6). Catalysed by sulfite dehydrogenase (quinone) subunit SoeA: soeA (GCD22_01490), soeA (GCD22_03157); sulfite dehydrogenase (quinone) subunit SoeB: soeB (GCD22_01489), soeB (GCD22_03156); sulfite dehydrogenase (quinone) subunit SoeC: soeC (GCD22_01488), soeC (GCD22_03155).
- O-Succinyl-L-homoserine + Hydrogen sulfide <=> L-Homocysteine + Succinate (R01288, EC 2.5.1.-). Catalysed by O-succinylhomoserine sulfhydrylase: metZ (GCD22_02871).
- Hydrogen sulfide <=> Polysulfide. n Hydrogen sulfide + n Quinone <=> Polysulfide + n Hydroquinone (R10152, EC 1.8.5.4). Catalysed by sulfide:quinone oxidoreductase: ndc1 (GCD22_00356), sqr (GCD22_02301), sqor (GCD22_03207), sqor (GCD22_03640).
- S-Sulfanylglutathione <=> Sulfite. S-Sulfanylglutathione + Oxygen + H2O <=> Glutathione + Sulfite (R08678, EC 1.13.11.18). Catalysed by sulfur dioxygenase: ethe1 (GCD22_01295).
- D-Glucose 1-phosphate <=> UDP-glucose. UTP + D-Glucose 1-phosphate <=> Diphosphate + UDP-glucose (R00289, EC 2.7.7.9). Catalysed by UTP--glucose-1-phosphate uridylyltransferase: gtaB (GCD22_00538), yngB (GCD22_02112), yngB (GCD22_02113).
- UDP-glucose <=> UDP-glucuronate. UDP-glucose + H2O + 2 NAD+ <=> UDP-glucuronate + 2 NADH + 2 H+ (R00286, EC 1.1.1.22). Catalysed by UDPglucose 6-dehydrogenase: udg (GCD22_01048).
- Ethanol <=> Acetaldehyde. Ethanol + NADP+ <=> Acetaldehyde + NADPH + H+ (R00746, EC 1.1.1.2). Catalysed by alcohol dehydrogenase (NADP+): yahK (GCD22_02946).
- Ethanol <=> Acetaldehyde. Ethanol + NAD+ <=> Acetaldehyde + NADH + H+ (R00754, EC 1.1.1.1). Catalysed by S-(hydroxymethyl)glutathione dehydrogenase / alcohol dehydrogenase: adhI.
- D-Fructose 1-phosphate <=> Glycerone phosphate. D-Fructose 1-phosphate <=> Glycerone phosphate + D-Glyceraldehyde (R02568, EC 4.1.2.13). Catalysed by fructose-bisphosphate aldolase, class II: fba.
- beta-D-Glucose <=> beta-D-Glucose 6-phosphate. ATP + beta-D-Glucose <=> ADP + beta-D-Glucose 6-phosphate (R01600, EC 2.7.1.2). Catalysed by glucokinase: glcK (GCD22_03421).
- alpha-D-Glucose <=> alpha-D-Glucose 6-phosphate. ATP + alpha-D-Glucose <=> ADP + alpha-D-Glucose 6-phosphate (R01786, EC 2.7.1.2). Catalysed by glucokinase: glcK.
- D-Glucose 1-phosphate <=> alpha-D-Glucose 6-phosphate (R00959, EC 5.4.2.2). Catalysed by phosphoglucomutase: pgm (GCD22_03039).
- Pyridoxamine <=> Pyridoxal. Pyridoxamine + H2O + Oxygen <=> Pyridoxal + Ammonia + Hydrogen peroxide (R01710, EC 1.4.3.5). Catalysed by pyridoxamine 5'-phosphate oxidase: pdxH (GCD22_00796).
- Pyridoxine <=> Pyridoxal. Pyridoxine + Oxygen <=> Pyridoxal + Hydrogen peroxide (R01711, EC 1.4.3.5). Catalysed by pyridoxamine 5'-phosphate oxidase: pdxH.
- L-Homoserine <=> O-Phospho-L-homoserine. ATP + L-Homoserine <=> ADP + O-Phospho-L-homoserine (R01771, EC 2.7.1.39). Catalysed by homoserine kinase type II: thrB (GCD22_00113).
- O-Phospho-L-homoserine <=> L-Threonine. O-Phospho-L-homoserine + H2O <=> L-Threonine + Orthophosphate (R01466, EC 4.2.3.1). Catalysed by threonine synthase: thrC (GCD22_03266).
- L-Homoserine <=> L-Aspartate 4-semialdehyde. L-Homoserine + NAD+ <=> L-Aspartate 4-semialdehyde + NADH + H+ (R01773, EC 1.1.1.3). Catalysed by homoserine dehydrogenase: hom (GCD22_03267).
- L-Homoserine <=> L-Aspartate 4-semialdehyde. L-Homoserine + NADP+ <=> L-Aspartate 4-semialdehyde + NADPH + H+ (R01775, EC 1.1.1.3). Catalysed by homoserine dehydrogenase: hom.
- L-Homoserine <=> O-Succinyl-L-homoserine. Succinyl-CoA + L-Homoserine <=> CoA + O-Succinyl-L-homoserine (R01777, EC 2.3.1.46). Catalysed by homoserine O-acetyltransferase/O-succinyltransferase: metXS (GCD22_00380).
- N-Succinyl-LL-2,6-diaminoheptanedioate <=> LL-2,6-Diaminoheptanedioate. N-Succinyl-LL-2,6-diaminoheptanedioate + H2O <=> Succinate + LL-2,6-Diaminoheptanedioate (R02734, EC 3.5.1.18). Catalysed by succinyl-diaminopimelate desuccinylase: dapE (GCD22_02412).
- LL-2,6-Diaminoheptanedioate <=> meso-2,6-Diaminoheptanedioate (R02735, EC 5.1.1.7). Catalysed by diaminopimelate epimerase: dapF (GCD22_03354).
- meso-2,6-Diaminoheptanedioate <=> L-Lysine. meso-2,6-Diaminoheptanedioate <=> L-Lysine + CO2 (R00451, EC 4.1.1.20). Catalysed by diaminopimelate decarboxylase: lysA (GCD22_03650).
- O-Phospho-L-serine <=> 3-Phosphonooxypyruvate. O-Phospho-L-serine + 2-Oxoglutarate <=> 3-Phosphonooxypyruvate + L-Glutamate (R04173, EC 2.6.1.52). Catalysed by phosphoserine aminotransferase: serC (GCD22_02435).
- 2,3,4,5-Tetrahydrodipicolinate <=> (2S,4S)-4-Hydroxy-2,3,4,5-tetrahydrodipicolinate. 2,3,4,5-Tetrahydrodipicolinate + NAD+ + H2O <=> (2S,4S)-4-Hydroxy-2,3,4,5-tetrahydrodipicolinate + NADH + H+ (R04198, EC 1.17.1.8). Catalysed by 4-hydroxy-tetrahydrodipicolinate reductase: dapB (GCD22_03298).
- 2,3,4,5-Tetrahydrodipicolinate <=> (2S,4S)-4-Hydroxy-2,3,4,5-tetrahydrodipicolinate. 2,3,4,5-Tetrahydrodipicolinate + NADP+ + H2O <=> (2S,4S)-4-Hydroxy-2,3,4,5-tetrahydrodipicolinate + NADPH + H+ (R04199, EC 1.17.1.8). Catalysed by 4-hydroxy-tetrahydrodipicolinate reductase: dapB.
- 2,3,4,5-Tetrahydrodipicolinate <=> N-Succinyl-2-L-amino-6-oxoheptanedioate. Succinyl-CoA + 2,3,4,5-Tetrahydrodipicolinate + H2O <=> CoA + N-Succinyl-2-L-amino-6-oxoheptanedioate (R04365, EC 2.3.1.117). Catalysed by 2,3,4,5-tetrahydropyridine-2,6-dicarboxylate N-succinyltransferase: dapD (GCD22_02411).
- N-Succinyl-LL-2,6-diaminoheptanedioate <=> N-Succinyl-2-L-amino-6-oxoheptanedioate. N-Succinyl-LL-2,6-diaminoheptanedioate + 2-Oxoglutarate <=> N-Succinyl-2-L-amino-6-oxoheptanedioate + L-Glutamate (R04475, EC 2.6.1.17). Catalysed by acetylornithine/N-succinyldiaminopimelate aminotransferase: argD (GCD22_00491); N-succinyldiaminopimelate aminotransferase: dapL (GCD22_02410).
- trans-3-Chloro-2-propene-1-ol <=> trans-3-Chloroallyl aldehyde. trans-3-Chloro-2-propene-1-ol + NAD+ <=> trans-3-Chloroallyl aldehyde + NADH + H+ (R05233, EC 1.1.1.1). Catalysed by S-(hydroxymethyl)glutathione dehydrogenase / alcohol dehydrogenase: adhI.
- cis-3-Chloro-2-propene-1-ol <=> cis-3-Chloroallyl aldehyde. cis-3-Chloro-2-propene-1-ol + NAD+ <=> cis-3-Chloroallyl aldehyde + NADH + H+ (R05234, EC 1.1.1.1). Catalysed by S-(hydroxymethyl)glutathione dehydrogenase / alcohol dehydrogenase: adhI.
- 1-Hydroxymethylnaphthalene <=> 1-Naphthaldehyde. 1-Hydroxymethylnaphthalene + NAD+ <=> 1-Naphthaldehyde + NADH + H+ (R06917, EC 1.1.1.1). Catalysed by S-(hydroxymethyl)glutathione dehydrogenase / alcohol dehydrogenase: adhI.
- (2-Naphthyl)methanol <=> 2-Naphthaldehyde. (2-Naphthyl)methanol + NAD+ <=> 2-Naphthaldehyde + NADH + H+ (R06927, EC 1.1.1.1). Catalysed by S-(hydroxymethyl)glutathione dehydrogenase / alcohol dehydrogenase: adhI.
- 2,4-Diamino-6-nitrotoluene <=> 2,4-Diamino-6-hydroxylaminotoluene (R08034, EC 1.12.99.6). Catalysed by uptake hydrogenase small subunit: hydA (GCD22_01792); uptake hydrogenase large subunit: unknown (GCD22_01793).

## Other genes on the map
- fdx (GCD22_02147): ferredoxin, 2Fe-2S type, ISC system [K04755]

## Modules complete in this genome
- Pentose phosphate pathway, non-oxidative phase, fructose-6P => ribose-5P (M00007)
- Sulfur oxidation, SOX system, thiosulfate => sulfate (M00595)
- Reductive pentose phosphate cycle (Calvin cycle) (M00165)
- Sulfur oxidation, tetrathionate intermediate (S4I) pathway, thiosulfate => sulfur + sulfate + thiosulfate (M00984)

## Related pathways
- Glycolysis / Gluconeogenesis; Citrate cycle (TCA cycle); Pentose phosphate pathway; Fructose and mannose metabolism; Ascorbate and aldarate metabolism; Purine metabolism; Glycine, serine and threonine metabolism; Lysine biosynthesis; Lysine degradation; Tyrosine metabolism; Phenylalanine metabolism; Phosphonate and phosphinate metabolism; Inositol phosphate metabolism; Pyruvate metabolism; Chloroalkane and chloroalkene degradation; Naphthalene degradation; Glyoxylate and dicarboxylate metabolism; Methane metabolism; Carbon fixation by Calvin cycle; Other carbon fixation pathways; Vitamin B6 metabolism; Nicotinate and nicotinamide metabolism; Nitrogen metabolism; Sulfur metabolism
